Path2Models BMID000000142476: Methane metabolism
Organism: Myxococcus stipitatus (strain DSM 14675 / JCM 12634 / Mx s8)
21 reactions and 38 genes.
The model assigns no subsystems; reactions are grouped by the KEGG pathway of their KEGG reaction, so a group may be only a fragment of its pathway. Arrows are two-way because the pipeline did not curate directions.

reaction | equation | compartment | EC | gene rule | PMID
MNXR2184_i: D-fructose-1,6-bisphosphate D-glyceraldehyde-3-phosphate-lyase (glycerone-phosphate-forming) | D-fructofuranose 1,6-bisphosphate(4-) <=> D-glyceraldehyde 3-phosphate + glycerone phosphate | intracellular | 4.1.2.13 | MYSTI_00036 | -
MNXR39694_i: ATP:D-fructose-6-phosphate 1-phosphotransferase | H(+) + D-fructofuranose 1,6-bisphosphate(4-) + ADP <=> ATP + beta-D-fructofuranose 6-phosphate(2-) | intracellular | 2.7.1.11 | MYSTI_02761 or MYSTI_03908 or MYSTI_07001 or MYSTI_04940 | -
MNXR39683_i: D-Fructose-1,6-bisphosphate 1-phosphohydrolase | H2O + D-fructofuranose 1,6-bisphosphate(4-) <=> beta-D-fructofuranose 6-phosphate(2-) + phosphate | intracellular | 3.1.3.11 | MYSTI_04940 or MYSTI_02761 or MYSTI_03908 or MYSTI_07001 | -
MNXR453_i: Acetate:CoA ligase (AMP-forming) | diphosphate(3-) + AMP + acetyl-CoA(4-) <=> CoA + acetate + ATP | intracellular | 6.2.1.1 | MYSTI_00991 or MYSTI_02961 or MYSTI_06468 | -
MNXR3464_i: (S)-malate:NAD+ oxidoreductase | H(+) + NADH(2-) + oxaloacetate <=> NAD(+) + (S)-malate | intracellular | 1.1.1.299, 1.1.1.37, 1.1.1.38 | MYSTI_04435 | -
MNXR4184_i: 3-Phospho-D-glycerate:NAD+ 2-oxidoreductase | H(+) + NADH(2-) + 3-phospho-hydroxypyruvate <=> 3-phospho-D-glycerate + NAD(+) | intracellular | 1.1.1.95 | MYSTI_06976 | -
MNXR4195_i: 2-Phospho-D-glycerate 2,3-phosphomutase | 3-phospho-D-glycerate <=> 2-phospho-D-glycerate | intracellular | 5.4.2.1, 5.4.2.4 | MYSTI_01255 or MYSTI_02963 or MYSTI_06110 or MYSTI_06319 or MYSTI_06691 | -
MNXR1898_i: 2-phospho-D-glycerate hydro-lyase (phosphoenolpyruvate-forming) | H2O + phosphoenolpyruvate <=> 2-phospho-D-glycerate | intracellular | 4.2.1.11 | MYSTI_04983 | -
MNXR2062_i: S-(hydroxymethyl)glutathione dehydrogenase | H(+) + NADH(2-) + S-formylglutathionate(1-) <=> S-(hydroxymethyl)glutathione(1-) + NAD(+) | intracellular | 1.-.-.-, 1.1.1.284 | MYSTI_03745 | -
MNXR640_i: methanol:NAD+ oxidoreductase | H(+) + NADH(2-) + formaldehyde <=> methanol + NAD(+) | intracellular | 1.1.1.244 | MYSTI_04878 | -
MNXR10335_i: Methanol:oxygen oxidereductase | hydrogen peroxide + formaldehyde <=> methanol + dioxygen | intracellular | 1.1.3.13 | MYSTI_04878 | -
MNXR14745_i: methanol:ferricytochrome-c oxidoreductase | 2 H(+) + 2 ferrocytochrome c + formaldehyde <=> methanol + 2 ferricytochrome c | intracellular | 1.1.2.7 | MYSTI_04878 | -
MNXR32268_i: 3-Phosphoserine:2-oxoglutarate aminotransferase | 2-oxoglutarate + O-phospho-L-serine <=> 3-phospho-hydroxypyruvate + L-glutamate | intracellular | 2.6.1.52 | MYSTI_05439 | -
MNXR4486_i: O-phospho-L-serine phosphohydrolase | H2O + O-phospho-L-serine <=> L-serine + phosphate | intracellular | 3.1.3.2, 3.1.3.26, 3.1.3.3, 3.1.3.8 | MYSTI_01131 | -
MNXR5465_i: L-Serine:glyoxylate aminotransferase | L-serine + glyoxylate <=> glycine + 3-hydroxypyruvate | intracellular | 2.6.1.45 | MYSTI_00252 or MYSTI_05224 | -
MNXR2619_i: 5,10-Methylenetetrahydrofolate:glycine hydroxymethyltransferase | (6R)-5,10-methylenetetrahydrofolate + H2O + glycine <=> L-serine + (6S)-5,6,7,8-tetrahydrofolate | intracellular | 2.1.2.1 | MYSTI_05224 or MYSTI_03502 | -
MNXR18595_i: 5,10-methylenetetrahydromethanopterin:glycine hydroxymethyltransferase | H2O + glycine + 5,10-methylenetetrahydromethanopterin(3-) <=> L-serine + 5,6,7,8-tetrahydromethanopterin(3-) | intracellular | 2.1.2.-, 2.1.2.1 | MYSTI_05224 | -
MNXR4381_i: phosphate:oxaloacetate carboxy-lyase (adding phosphate;phosphoenolpyruvate-forming) | H(+) + oxaloacetate + phosphate <=> CO(2) + H2O + phosphoenolpyruvate | intracellular | 4.1.1.31 | MYSTI_05026 or MYSTI_01286 | -
MNXR56605_i: pyruvate:ferredoxin 2-oxidoreductase (CoA-acetylating) | H(+) + CO(2) + reduced ferredoxin + acetyl-CoA(4-) <=> CoA + oxidized ferredoxin + pyruvate | intracellular | 1.2.7.-, 1.2.7.1 | MYSTI_00274 or MYSTI_03067 or MYSTI_03068 or MYSTI_03069 or MYSTI_03731 or MYSTI_03733 or MYSTI_04328 or MYSTI_04329 | -
MNXR4414_i: ATP:pyruvate,water phosphotransferase | H2O + pyruvate + ATP <=> 2 H(+) + AMP + phosphoenolpyruvate + phosphate | intracellular | 2.7.9.2 | MYSTI_04789 or MYSTI_04803 or MYSTI_04459 or MYSTI_06919 | -
MNXR4826_i: S-Formylglutathione hydrolase | H2O + S-formylglutathionate(1-) <=> H(+) + formate + glutathione | intracellular | 3.1.2.12 | MYSTI_03744 | -